AGORA2 Streptococcus agalactiae STIR CD 17: Glutamate metabolism
Organism: Streptococcus agalactiae STIR CD 17
4 reactions and 3 genes.

reaction | equation | compartment | EC | gene rule | PMID
L-Alanine Transaminase | 2-Oxoglutarate + L-alanine <-> L-glutamate + Pyruvate | cytosol | 2.6.1.2 | 1097670.3.730.peg | -
Glutamine Synthetase | ATP + L-glutamate + Ammonium -> ADP + L-glutamine + proton + hydrogenphosphate | cytosol | 6.3.1.2 | 1097670.3.398_18.peg | -
glutamate racemase | D-Glutamate <-> L-glutamate | cytosol | 5.1.1.3 | 1097670.3.803.peg | -
1-pyrroline-5-carboxylate dehydrogenase | 1-Pyrroline-5-carboxylate + 2 Water + Nicotinamide adenine dinucleotide -> L-glutamate + proton + Nicotinamide adenine dinucleotide - reduced | cytosol | 1.5.1.12 | - | -

Genes: 1097670.3.730.peg, 1097670.3.398_18.peg, 1097670.3.803.peg